One subsystem of Clostridium difficile CD196 (MrKort/sbml-glpk_converter), a genome-scale metabolic model of Clostridioides difficile CD196: 13 reactions.

1. Chorismate pyruvate lyase, EC 4.1.3.40
   chorismate => pyruvate + 4-hydroxybenzoate  (cytosol)

2. Hydroxybenzoate octaprenyltransferase, EC 2.5.1.39
   4-hydroxybenzoate + all-trans-Octaprenyl diphosphate => Diphosphate + 3-Octaprenyl-4-hydroxybenzoate  (cytosol)

3. Octaprenyl-hydroxybenzoate decarboxylase, EC 4.1.1.-
   H+ + 3-Octaprenyl-4-hydroxybenzoate => CO2 + 2-Octaprenylphenol  (cytosol)

4. 2-Octaprenylphenol hydroxylase (anaerobic)
   NAD+ + 3 H2O + 2 ATP + 2-Octaprenylphenol => 3 H+ + NADH + 2 phosphate + 2 ADP + 2-Octaprenyl-6-hydroxyphenol  (cytosol)

5. 2-octaprenyl-6-hydroxyphenol methylase, EC 2.1.1.222, 2.1.1.64
   S-Adenosyl-L-methionine + 2-Octaprenyl-6-hydroxyphenol => H+ + S-Adenosyl-L-homocysteine + 2-Octaprenyl-6-methoxyphenol  (cytosol)

6. 2-octaprenyl-6-methoxyphenol hydroxylase (anaerobic), EC 1.14.13.-
   NAD+ + 3 H2O + 2 ATP + 2-Octaprenyl-6-methoxyphenol => 3 H+ + NADH + 2 phosphate + 2 ADP + 2-Octaprenyl-6-methoxy-1,4-benzoquinol  (cytosol)

7. 2-Octaprenyl-6-methoxy-benzoquinol methylase, EC 2.1.1.201
   S-Adenosyl-L-methionine + 2-Octaprenyl-6-methoxy-1,4-benzoquinol => H+ + S-Adenosyl-L-homocysteine + 2-Octaprenyl-3-methyl-6-methoxy- 1,4-benzoquinol  (cytosol)

8. 2-Octaprenyl-3-methyl-6-methoxy-1,4-benzoquinol hydroxylase (anaerobic), EC 1.14.13.-
   NAD+ + 3 H2O + 2 ATP + 2-Octaprenyl-3-methyl-6-methoxy- 1,4-benzoquinol => 3 H+ + NADH + 2 phosphate + 2 ADP + 2-Octaprenyl-3-methyl-5-hydroxy-6-methoxy-1,4-benzoquinol  (cytosol)

9. 3-Dimethylubiquinonol 3-methyltransferase, EC 2.1.1.64
   S-Adenosyl-L-methionine + 2-Octaprenyl-3-methyl-5-hydroxy-6-methoxy-1,4-benzoquinol => H+ + S-Adenosyl-L-homocysteine + Ubiquinol-8  (cytosol)

10. S-adenosylmethione:2-demthylmenaquinone methyltransferase (menaquinone 7), reversed, EC 2.1.1.163
   H+ + S-Adenosyl-L-homocysteine + Menaquinone 7 => S-Adenosyl-L-methionine + 2-Demethylmenaquinone 7  (cytosol)

11. 1,4-dihydroxy-2-naphthoate polyprenyltransferase, EC 2.5.1.74
   NADH + CO2 + Diphosphate + 2-Demethylmenaquinone 7 => NAD+ + 1,4-Dihydroxy-2-naphthoate + all-trans-Heptaprenyl diphosphate  (cytosol)

12. 1,4-dihydroxy-2-naphthoate octaprenyltransferase, EC 2.5.1.74
   H+ + 1,4-Dihydroxy-2-naphthoate + all-trans-Octaprenyl diphosphate => CO2 + Diphosphate + 2-Demethylmenaquinol 8  (cytosol)

13. S-adenosylmethione:2-demthylmenaquinone methyltransferase (menaquinone 8)
   S-Adenosyl-L-methionine + 2-Demethylmenaquinone 8 <=> H+ + S-Adenosyl-L-homocysteine + Menaquinone 8  (cytosol)

Subsystem: Ubiquinone and other terpenoid-quinone biosynthesis